Folate biosynthesis in Limosilactobacillus antri DSM 16041
Subsystem of Lactobacillus antri DSM 16041 (Tjmoutinho/Lactobacillus), a genome-scale metabolic model of Limosilactobacillus antri DSM 16041. It holds 4 reactions and 2 genes.
The model file names no subsystems; reactions are grouped by the subsystem or pathway that their identifiers have in BiGG, VMH, KEGG or MetaCyc, so a group may be only a fragment of its pathway.

1. 2-amino-4-hydroxy-6-hydroxymethyl-7,8-dihydropteridine-diphosphate:4-aminobenzoate 2-amino-4-hydroxydihydropteridine-6-methenyltransferase (rxn02201_c), EC 2.5.1.15
   ABEE + 2-Amino-4-hydroxy-6-hydroxymethyl-7-8-dihydropteridinediphosphate => PPi + H+ + Dihydropteroate  (cytosol)
   Genes: 525309_._8_._peg_._946

2. 2-amino-4-hydroxy-6-hydroxymethyl-7,8-dihydropteridine:4-aminobenzoate 2-amino-4-hydroxydihydropteridine-6-methenyltransferase (rxn02200_c), EC 2.5.1.15
   ABEE + 6-hydroxymethyl dihydropterin <=> H2O + Dihydropteroate  (cytosol)
   Genes: 525309_._8_._peg_._946

3. 7,8-dihydropteroate:L-glutamate ligase (ADP-forming) (rxn01603_c), EC 6.3.2.12, 6.3.2.17
   ATP + L-Glutamate + Dihydropteroate => ADP + Phosphate + H+ + Dihydrofolate  (cytosol)
   Genes: 525309_._8_._peg_._2100 and 525309_._8_._peg_._2100

4. Tetrahydrofolate:L-glutamate gamma-ligase (ADP-forming) (rxn00689_c), EC 6.3.2.17
   ATP + L-Glutamate + Tetrahydrofolate => ADP + Phosphate + H+ + THF-L-glutamate  (cytosol)
   Genes: 525309_._8_._peg_._2100 and 525309_._8_._peg_._2100